Beta-alanine metabolism in Staphylococcus aureus O46
Subsystem of AGORA2 Staphylococcus aureus O46, a genome-scale metabolic model of Staphylococcus aureus O46, version 2.01. It holds 4 reactions and 3 genes.

reaction | equation | compartment | EC | gene rule | PMID
ABUTD: Aminobutyraldehyde Dehydrogenase | 4-Aminobutanal + H2O + NAD+ → 4-Aminobutanoate + 2 H+ + NADH | cytosol | 1.2.1.-, 1.2.1.19, 1.2.1.3 | SAO46_RS11130 or SAO46_RS10440 | -
ABUTR: 4-Aminobutyraldehyde:nad[c]+ oxidoreductase | 4-Aminobutanal + H2O + NADP+ ⇌ 4-Aminobutanoate + 2 H+ + NADPH | cytosol | 1.2.1.3 | SAO46_RS10440 or SAO46_RS11130 | -
ASP1DC: Aspartate 1-Decarboxylase | L-aspartate + H+ → beta-alanine + CO2 | cytosol | 4.1.1.11, 4.1.1.15 | 948563.3.528.peg | -
BAMPPALDOX: Beta-Aminopropion Aldehyde:NAD+ Oxidoreductase | beta-Aminopropion aldehyde + H2O + NAD+ → beta-alanine + 2 H+ + NADH | cytosol | - | SAO46_RS10440 or SAO46_RS11130 | -